One subsystem of blankName (bioengtaltech/eciYali5-GEM), a genome-scale metabolic model of Yarrowia lipolytica CLIB122: 27 reactions and 22 genes.

- citrate + 1.03539 prot_Q6C9P6 => H2O + cis-aconitate in the cytoplasm. citrate to cis-aconitate(3-), cytoplasmic, encoded by YALI0D09361g. Closed in the default model.
- cis-aconitate => trans-aconitate in the cytoplasm. spontaneous cis-aconitate(3-) to trans-aconitate, no gene assigned.
- trans-aconitate => cis-aconitate in the cytoplasm. spontaneous cis-aconitate(3-) to trans-aconitate (reversible), no gene assigned.
- NADP(+) + isocitrate + 0.178877 prot_Q6C2Y4 => NADPH + 2-oxoglutarate + CO2 in the cytoplasm. isocitrate dehydrogenase (NADP), encoded by YALI0F04095g. Closed in the default model.
- isocitrate [peroxisome] + NADP(+) [peroxisome] + 0.178877 prot_Q6C2Y4 [cytoplasm] => 2-oxoglutarate [peroxisome] + CO2 [peroxisome] + NADPH [peroxisome]. isocitrate dehydrogenase (NADP+), peroxisomal, encoded by YALI0F04095g. Closed in the default model.
- pyruvate + ATP + bicarbonate + 0.60369 prot_Q6CAV2 => H+_p+1 + ADP + oxaloacetate + phosphate in the cytoplasm. pyruvate carboxylase, encoded by YALI0C24101g.
- pyruvate [mitochondrion] + NAD [mitochondrion] + CoA [mitochondrion] + 0.0248965 prot_Q6C0Y7 [cytoplasm] + 0.0205721 prot_Q6C4G4 [cytoplasm] + 0.0261443 prot_Q6C812 [cytoplasm] + 0.0303406 prot_Q6C8C6 [cytoplasm] + 0.0250149 prot_Q6CF67 [cytoplasm] => H+_p+1 [mitochondrion] + NADH [mitochondrion] + CO2 [mitochondrion] + acetyl-CoA [mitochondrion]. pyruvate dehydrogenase, encoded by YALI0E27005g and YALI0F20702g and YALI0D20768g and YALI0B09845g and YALI0D23683g.
- 2-oxoglutarate [mitochondrion] + H+_p+1 [mitochondrion] + lipoamide [mitochondrion] + 0.169842 prot_Q6C3M8 [cytoplasm] + 0.0729137 prot_Q6C5L8 [cytoplasm] + 0.0792772 prot_Q6C8C6 [cytoplasm] => CO2 [mitochondrion] + S(8)-succinyldihydrolipoamide [mitochondrion]. oxoglutarate dehydrogenase (lipoamide), encoded by YALI0E33517g and YALI0E16929g and YALI0D20768g.
- CoA [mitochondrion] + S(8)-succinyldihydrolipoamide [mitochondrion] + 0.169842 prot_Q6C3M8 [cytoplasm] + 0.0729137 prot_Q6C5L8 [cytoplasm] + 0.0792772 prot_Q6C8C6 [cytoplasm] => succinyl-CoA [mitochondrion] + dihydrolipoamide [mitochondrion]. oxoglutarate dehydrogenase (dihydrolipoamide S-succinyltransferase), encoded by YALI0E33517g and YALI0E16929g and YALI0D20768g.
- succinyl-CoA [mitochondrion] + ADP [mitochondrion] + phosphate [mitochondrion] + 0.0474848 prot_Q6C4S9 [cytoplasm] + 0.0649876 prot_Q6CA97 [cytoplasm] => ATP [mitochondrion] + CoA [mitochondrion] + succinate [mitochondrion]. succinate-CoA ligase (ADP-forming), encoded by YALI0D04741g and YALI0E24013g.
- ubiquinone-6 [mitochondrion] + succinate [mitochondrion] + 0.00592946 prot_Q6C450 [cytoplasm] + 0.00977405 prot_Q6C823 [cytoplasm] + 0.022232 prot_Q6C9G6 [cytoplasm] + 0.00570536 prot_Q6CGZ0 [cytoplasm] => ubiquinol-6 [mitochondrion] + fumarate [mitochondrion]. succinate dehydrogenase (ubiquinone-6), encoded by YALI0A14784g and YALI0D11374g and YALI0E29667g and YALI0D23397g.
- ubiquinol-6 [mitochondrion] + fumarate [mitochondrion] + 0.0015207 prot_Q6C450 [cytoplasm] + 0.0025067 prot_Q6C823 [cytoplasm] + 0.00570171 prot_Q6C9G6 [cytoplasm] + 0.00146322 prot_Q6CGZ0 [cytoplasm] => ubiquinone-6 [mitochondrion] + succinate [mitochondrion]. succinate dehydrogenase (ubiquinone-6) (reversible), encoded by YALI0A14784g and YALI0D11374g and YALI0E29667g and YALI0D23397g.
- ATP [mitochondrion] + CoA [mitochondrion] + succinate [mitochondrion] + 0.134618 prot_Q6C4S9 [cytoplasm] + 0.184238 prot_Q6CA97 [cytoplasm] => succinyl-CoA [mitochondrion] + ADP [mitochondrion] + phosphate [mitochondrion]. succinate-CoA ligase (ADP-forming) (reversible), encoded by YALI0D04741g and YALI0E24013g.
- H2O [mitochondrion] + fumarate [mitochondrion] + 0.0127838 prot_Q6CCT2 [cytoplasm] => (S)-malate [mitochondrion]. fumarase, encoded by YALI0C06776g.
- (S)-malate [mitochondrion] + 0.0319595 prot_Q6CCT2 [cytoplasm] => H2O [mitochondrion] + fumarate [mitochondrion]. fumarase (reversible), encoded by YALI0C06776g.
- ATP + citrate + CoA + 0.338139 prot_Q6C3H5 + 0.25611 prot_Q6C7Y1 => ADP + oxaloacetate + phosphate + acetyl-CoA in the cytoplasm. ATP-citrate lyase, encoded by YALI0E34793g and YALI0D24431g.
- cis-aconitate => trans-aconitate in the mitochondrion. spontaneous cis-aconitate(3-) to trans-aconitate, no gene assigned.
- trans-aconitate => cis-aconitate in the mitochondrion. spontaneous cis-aconitate(3-) to trans-aconitate (reversible), no gene assigned.
- H2O [mitochondrion] + cis-aconitate [mitochondrion] + 0.0763747 prot_Q6C9P6 [cytoplasm] => citrate [mitochondrion]. citrate to cis-aconitate(3-) (reversible), encoded by YALI0D09361g.
- citrate [mitochondrion] + 1.03539 prot_Q6C9P6 [cytoplasm] => H2O [mitochondrion] + cis-aconitate [mitochondrion]. citrate to cis-aconitate(3-), encoded by YALI0D09361g.
- H2O [mitochondrion] + cis-aconitate [mitochondrion] + 0.0488509 prot_Q6C5V2 [cytoplasm] => citrate [mitochondrion]. citrate to cis-aconitate(3-) (reversible), encoded by YALI0E14949g.
- citrate [mitochondrion] + 0.683783 prot_Q6C5V2 [cytoplasm] => H2O [mitochondrion] + cis-aconitate [mitochondrion]. citrate to cis-aconitate(3-), encoded by YALI0E14949g.
- NADP(+) [mitochondrion] + isocitrate [mitochondrion] + 0.178877 prot_Q6C2Y4 [cytoplasm] => NADPH [mitochondrion] + 2-oxoglutarate [mitochondrion] + CO2 [mitochondrion]. isocitrate dehydrogenase, encoded by YALI0F04095g.
- NADPH [mitochondrion] + 2-oxoglutarate [mitochondrion] + CO2 [mitochondrion] + 0.178877 prot_Q6C2Y4 [cytoplasm] => NADP(+) [mitochondrion] + isocitrate [mitochondrion]. isocitrate dehydrogenase (reversible), encoded by YALI0F04095g.
- NAD [mitochondrion] + isocitrate [mitochondrion] + 0.285898 prot_Q6C6Z1 [cytoplasm] + 0.286694 prot_Q6CA33 [cytoplasm] => 2-oxoglutarate [mitochondrion] + H+_p+1 [mitochondrion] + NADH [mitochondrion] + CO2 [mitochondrion]. isocitrate dehydrogenase (NAD+), encoded by YALI0E05137g and YALI0D06303g.
- fumarate + H2O + 0.0127838 prot_Q6CCT2 => (S)-malate in the cytoplasm. fumarase, cytoplasmic, encoded by YALI0C06776g.
- (S)-malate + 0.0319595 prot_Q6CCT2 => fumarate + H2O in the cytoplasm. fumarase, cytoplasmic (reversible), encoded by YALI0C06776g.

Genes: YALI0A14784g, YALI0D11374g, YALI0E29667g, YALI0D23397g, YALI0D04741g, YALI0E24013g, YALI0F04095g, YALI0D09361g, YALI0E14949g, YALI0C06776g, YALI0E05137g, YALI0D06303g, YALI0E33517g, YALI0E16929g, YALI0D20768g, YALI0C24101g, YALI0E27005g, YALI0F20702g, YALI0B09845g, YALI0D23683g, YALI0E34793g, YALI0D24431g

Subsystem: Citrate cycle (TCA cycle)